S28_minglc_871_04-11-2021 (andreas-wagner-uzh/community-assembly-2022): Pantothenate and CoA biosynthesis
Organism: an organism or community that the file does not name
4 reactions.
The model file names no subsystems; reactions are grouped by the subsystem or pathway that their identifiers have in BiGG, VMH, KEGG or MetaCyc, so a group may be only a fragment of its pathway.

reaction | equation | compartment | EC | gene rule | PMID
R04230: (R)-4'-Phosphopantothenate:L-cysteine ligase | ATP + L-Cysteine + 4-phosphopantothenate -> PPi + AMP + (R)-4'-Phosphopantothenoyl-L-cysteine | cytosol | - | - | -
R00006: 2-Acetolactate pyruvate-lyase (carboxylating) | 2 Pyruvate -> CO2 + ALCTT | cytosol | - | - | -
R03051: 2,3-Dihydroxy-3-methylbutanoate:NADP+ oxidoreductase (isomerizing) | NADPH + H+ + ALCTT -> NADP + 2,3-Dihydroxy-isovalerate | cytosol | - | - | -
R01209: 2,3-Dihydroxy-3-methylbutanoate hydro-lyase | 2,3-Dihydroxy-isovalerate -> H2O + 3mob | cytosol | - | - | -